One subsystem of EMBL GEMs Rhodococcus erythropolis CCM2595, a genome-scale metabolic model of Rhodococcus erythropolis CCM2595: 4 reactions and 7 genes.
The model file names no subsystems; reactions are grouped by the subsystem or pathway that their identifiers have in BiGG, VMH, KEGG or MetaCyc, so a group may be only a fragment of its pathway.

- FAD + Glycerol 3-phosphate -> Dihydroxyacetone phosphate + FADH2 in the cytosol. Glycerol-3-phosphate dehydrogenase (FAD) (EC 1.1.99.5), encoded by WP_019746926.1.
- H+ + NADPH + Succinic semialdehyde <-> Gamma-hydroxybutyrate + NADP+ in the cytosol. Gamma-hydroxybutyrate dehydrogenase (NADPH) (EC 1.1.1.-, 1.1.1.), encoded by WP_019745634.1.
- Myo-Inositol + NAD+ -> H+ + NADH + 2-Inosose in the cytosol. Inositol 2-dehydrogenase (EC 1.1.1.18), encoded by WP_020969135.1 or WP_020969152.1 or WP_020970533.1.
- Acetoacetate + Succinyl-CoA -> Acetoacetyl-CoA + Succinate in the cytosol. 3-oxoacid CoA-transferase (Succinyl-CoA: acetoacetate) (EC 2.8.3.5), encoded by WP_007730016.1 and WP_019745502.1.

Genes: WP_019746926.1, WP_019745634.1, WP_020969135.1, WP_020969152.1, WP_020970533.1, WP_007730016.1, WP_019745502.1

Subsystem: Central Metabolism